One subsystem of Model Exported from COBRA Toolbox (emilpaulitz/PCM), a genome-scale metabolic model of Arabidopsis thaliana: 9 reactions and 23 genes.

- NADP+ + Isocitrate <=> NADPH + CO2, carbon dioxide + alpha-Ketoglutarate, 2-Oxoglutarate in the chloroplast. Isocitrate:NADP+ oxidoreductase (decarboxylating) (EC 1.1.1.42), encoded by lcl_NC_003076.8_prot_NP_196963.2_2461.
- NADPH + H+, proton + Glutathione disulfide => NADP+ + 2 Glutathione in the chloroplast. glutathione:NADP+ oxidoreductase (EC 1.8.1.7), encoded by GR [AT3G54660] or lcl_NC_003074.8_prot_NP_191026.1_7773.
- Hydrogen peroxide + 2 Glutathione => 2 H2O, water + Glutathione disulfide in the chloroplast. glutathione:hydrogen-peroxide oxidoreductase (EC 1.11.1.9), encoded by lcl_NC_003075.7_prot_NP_001328811.1_5824 or lcl_NC_003075.7_prot_NP_194915.2_5823. Imported from aragem model, gpr from Uniprot
- H2O, water + Cys-Gly => Glycine + Cysteine in the chloroplast. L-cysteinylglycine dipeptidase (EC 3.4.11.1, 3.4.11.2, 3.4.11.23, 3.4.13.-), encoded by AT1G63770 or AT4G30910 or LAP2 [AT4G30920] or lcl_NC_003071.7_prot_NP_001118375.1_2952 or lcl_NC_003071.7_prot_NP_001189587.1_2950 or lcl_NC_003071.7_prot_NP_179997.1_2951 or lcl_NC_003075.7_prot_NP_001328632.1_5623 or lcl_NC_003075.7_prot_NP_194820.1_5622 or lcl_NC_003075.7_prot_NP_194821.1_5624. Imported from aragem model, gpr from Uniprot
- Adenosine 5-triphosphate + Glycine + gamma-L-Glutamyl-L-cysteine => Adenosine 5-diphosphate + Orthophosphate + Glutathione + 2 H+, proton in the chloroplast. gamma-L-glutamyl-L-cysteine:glycine ligase (ADP-forming) (EC 6.3.2.3), encoded by GSH2 [AT5G27380] or lcl_NC_003076.8_prot_NP_568495.2_4672. Imported from aragem model, gpr from Uniprot
- 2 Glutathione + Dehydroascorbate => Ascorbate + Glutathione disulfide in the chloroplast. glutathione:dehydroascorbate oxidoreductase (EC 1.8.5.1), encoded by lcl_NC_003076.8_prot_NP_568336.1_2843. Imported from aragem model, gpr from Uniprot
- H2O, water + Glutathione => Glutamate + Cys-Gly in the chloroplast. glutathione gamma-glutamylaminopeptidase (EC 3.4.19.13), encoded by unknown gene. Evidence and GPR from Uniprot or BRENDA
- Adenosine 5-triphosphate + Glutamate + Cysteine => Adenosine 5-diphosphate + Orthophosphate + gamma-L-Glutamyl-L-cysteine in the chloroplast. L-glutamate:L-cysteine gamma-ligase (ADP-forming) (EC 6.3.2.2), encoded by GSH1 [AT4G23100] or lcl_NC_003075.7_prot_NP_001031701.1_4070 or lcl_NC_003075.7_prot_NP_001190808.1_4069 or lcl_NC_003075.7_prot_NP_194041.1_4068.
- 2 H2O, water + Adenosine 5-triphosphate + 5-Oxoproline => Adenosine 5-diphosphate + Orthophosphate + Glutamate + 2 H+, proton in the chloroplast. 5-oxo-L-proline amidohydrolase (ATP-hydrolysing) (EC 3.5.2.9), encoded by Potri.017G124400 or Potri.004G091000. Evidence and GPR from Uniprot or BRENDA

Subsystem: Glutathione metabolism